# Sulfur relay system - Synechococcus sp. KORDI-52
KEGG pathway synd04122
Organism: Synechococcus sp. KORDI-52 (Prokaryotes > Bacteria > Cyanobacteriota > Synechococcus)
The steps and any description are KEGG's general ones. This genome's genes are matched to them by orthology.
Class: Genetic Information Processing > Folding, sorting and degradation

## Interactions and regulation (reference wiring, genes placed by orthology)
KR52_02705 [moaD] binds KR52_00480 [moeZR].
KR52_02705 [moaD] activates KR52_02710 [MOCS2B].
KR52_03935 [iscS]/KR52_09640 [iscS] activates KR52_00480 [moeZR].

## Genes
KR52_03935: cysteine desulfurase [K04487; EC 2.8.1.7]
KR52_09640: cysteine desulfurase [K04487; EC 2.8.1.7]
KR52_12545: thiouridylase [K00566; EC 2.8.1.13]
KR52_02710: molybdenum cofactor biosynthesis protein MoaE [K03635; EC 2.8.1.12]
KR52_02765: molybdenum cofactor biosynthesis protein MoeA [K03639; EC 4.1.99.22]
KR52_02705: molydbenum cofactor biosynthesis protein D (molybdopterin converting factor small subunit) [K03636]
KR52_00480: molybdenum cofactor biosynthesis protein MoeB [K21147; EC 2.7.7.80, 2.7.7.-, 2.8.1.11, 2.8.1.-]
moaC (KR52_02730): molybdenum cofactor biosynthesis protein MoaC [K03637; EC 4.6.1.17]
KR52_02700: molybdopterin biosynthesis protein B [K03638; EC 2.7.7.75]
KR52_12440: sulfur transfer protein [K03154]
